Cell Envelope Biosynthesis in an organism or community that the file does not name
Subsystem of SRR9275357.asm1 (Gibbons-Lab/2021_microbiome_course_data), a genome-scale metabolic model of an organism or community that the file does not name. It holds 48 reactions and 23 genes.
The model file names no subsystems; reactions are grouped by the subsystem or pathway that their identifiers have in BiGG, VMH, KEGG or MetaCyc, so a group may be only a fragment of its pathway.

1. D-alanine-D-alanine ligase (reversible), EC 6.3.2.4
   2 D-Alanine + ATP <=> ADP + D-Alanyl-D-alanine + H+ + Phosphate  (cytosol)
   Genes: k141_31_3

2. UDP-N-acetylmuramoyl-L-alanyl-D-glutamyl-meso-2,6-diaminopimeloyl-D-alanyl-D-alanine synthetase, EC 6.3.2.10
   D-Alanyl-D-alanine + ATP + UDP-N-acetylmuramoyl-L-alanyl-D-gamma-glutamyl-meso-2,6-diaminopimelate => ADP + H+ + Phosphate + UDP-N-acetylmuramoyl-L-alanyl-D-glutamyl-meso-2,6-diaminopimeloyl-D-alanyl-D-alanine  (cytosol)
   Genes: k141_4_10

3. Phospho-N-acetylmuramoyl-pentapeptide-transferase (meso-2,6-diaminopimelate), EC 2.7.8.13
   Undecaprenyl phosphate + UDP-N-acetylmuramoyl-L-alanyl-D-glutamyl-meso-2,6-diaminopimeloyl-D-alanyl-D-alanine => Undecaprenyl-diphospho-N-acetylmuramoyl-L-alanyl-D-glutamyl-meso-2,6-diaminopimeloyl-D-alanyl-D-alanine + UMP  (cytosol)
   Genes: k141_4_9

4. UDP-N-acetylglucosamine-N-acetylmuramyl-(pentapeptide)pyrophosphoryl-undecaprenol N-acetylglucosamine transferase, EC 2.4.1.227
   UDP-N-acetyl-D-glucosamine + Undecaprenyl-diphospho-N-acetylmuramoyl-L-alanyl-D-glutamyl-meso-2,6-diaminopimeloyl-D-alanyl-D-alanine => H+ + Undecaprenyl-diphospho-N-acetylmuramoyl-(N-acetylglucosamine)-L-ala-D-glu-meso-2,6-diaminopimeloyl-D-ala-D-ala + UDP  (cytosol)
   Genes: k141_4_6

5. Fatty-acid-CoA ligase (decanoate transport via vectoral Co-A coupling)
   ATP [cytosol] + Coenzyme A [cytosol] + Decanoate (n-C10:0) [periplasm] + H+ [periplasm] => AMP [cytosol] + Decanoyl-CoA (n-C10:0CoA) [cytosol] + H+ [cytosol] + Diphosphate [cytosol]
   Genes: k141_40_8 or k141_57_61

6. Fatty-acid-CoA thioesterase (decanoate), EC 3.1.2.2
   Decanoyl-CoA (n-C10:0CoA) + H2O => Coenzyme A + Decanoate (n-C10:0) + H+  (cytosol)
   Genes: k141_34_1

7. Fatty-acid-CoA ligase (dodecanoate transport via vectoral Co-A coupling)
   ATP [cytosol] + Coenzyme A [cytosol] + Dodecanoate (n-C12:0) [periplasm] + H+ [periplasm] => AMP [cytosol] + Dodecanoyl-CoA (n-C12:0CoA) [cytosol] + H+ [cytosol] + Diphosphate [cytosol]
   Genes: k141_40_8 or k141_57_61

8. Fatty-acid-CoA thioesterase (dodecanoate), EC 3.1.2.2
   Dodecanoyl-CoA (n-C12:0CoA) + H2O => Coenzyme A + Dodecanoate (n-C12:0) + H+  (cytosol)
   Genes: k141_34_1

9. Acyl-[acyl-carrier-protein] synthetase  (n-C12:0), EC 6.2.1.
   Acyl carrier protein + ATP + Dodecanoate (n-C12:0) => AMP + Dodecanoyl-ACP (n-C12:0ACP) + Diphosphate  (cytosol)
   Genes: k141_35_25

10. Fatty-acyl-ACP hydrolase, EC 3.1.2.21
   Dodecanoyl-ACP (n-C12:0ACP) + H2O => Acyl carrier protein + Dodecanoate (n-C12:0) + H+  (cytosol)
   Genes: k141_80_9

11. Acyl-[acyl-carrier-protein] synthetase  (n-C14:1), EC 6.2.1.20
   Acyl carrier protein + ATP + Tetradecenoate (n-C14:1) => AMP + Diphosphate + Cis-tetradec-7-enoyl-[acyl-carrier protein] (n-C14:1)  (cytosol)
   Genes: k141_35_25

12. Fatty-acyl-ACP hydrolase, EC 3.1.2.14
   H2O + Cis-tetradec-7-enoyl-[acyl-carrier protein] (n-C14:1) => Acyl carrier protein + H+ + Tetradecenoate (n-C14:1)  (cytosol)
   Genes: k141_80_9

13. Acyl-[acyl-carrier-protein] synthetase  (n-C16:1)
   Acyl carrier protein + ATP + Hexadecenoate (n-C16:1) => AMP + Cis-hexadec-9-enoyl-[acyl-carrier protein] (n-C16:1) + Diphosphate  (cytosol)
   Genes: k141_35_25

14. Fatty-acyl-ACP hydrolase, EC 3.1.2.14
   H2O + Cis-hexadec-9-enoyl-[acyl-carrier protein] (n-C16:1) => Acyl carrier protein + H+ + Hexadecenoate (n-C16:1)  (cytosol)
   Genes: k141_80_9

15. Acyl-[acyl-carrier-protein] synthetase  (n-C8:0), EC 6.2.1.
   Acyl carrier protein + ATP + Octanoate (n-C8:0) => AMP + Octanoyl-ACP (n-C8:0ACP) + Diphosphate  (cytosol)
   Genes: k141_35_25

16. Fatty-acyl-ACP hydrolase, EC 3.1.2.21
   H2O + Octanoyl-ACP (n-C8:0ACP) => Acyl carrier protein + H+ + Octanoate (n-C8:0)  (cytosol)

17. Fatty-acid-CoA ligase (tetradecanoate transport via vectoral Co-A coupling)
   ATP [cytosol] + Coenzyme A [cytosol] + H+ [periplasm] + Tetradecanoate (n-C14:0) [periplasm] => AMP [cytosol] + H+ [cytosol] + Diphosphate [cytosol] + Tetradecanoyl-CoA (n-C14:0CoA) [cytosol]
   Genes: k141_40_8 or k141_57_61

18. Fatty-acid-CoA thioesterase (tetradecanoate), EC 3.1.2.2
   H2O + Tetradecanoyl-CoA (n-C14:0CoA) => Coenzyme A + H+ + Tetradecanoate (n-C14:0)  (cytosol)
   Genes: k141_34_1

19. Fatty-acid-CoA ligase (tetradecenoate transport via vectoral Co-A coupling)
   ATP [cytosol] + Coenzyme A [cytosol] + H+ [periplasm] + Tetradecenoate (n-C14:1) [periplasm] => AMP [cytosol] + H+ [cytosol] + Diphosphate [cytosol] + Tetradecenoyl-CoA (n-C14:1CoA) [cytosol]
   Genes: k141_40_8 or k141_57_61

20. Fatty-acid-CoA thioesterase (tetradecenoate)
   H2O + Tetradecenoyl-CoA (n-C14:1CoA) => Coenzyme A + H+ + Tetradecenoate (n-C14:1)  (cytosol)
   Genes: k141_34_1

21. Fatty-acid-CoA ligase (hexadecanoate transport via vectoral Co-A coupling)
   ATP [cytosol] + Coenzyme A [cytosol] + H+ [periplasm] + Hexadecanoate (n-C16:0) [periplasm] => AMP [cytosol] + H+ [cytosol] + Palmitoyl-CoA (n-C16:0CoA) [cytosol] + Diphosphate [cytosol]
   Genes: k141_40_8 or k141_57_61

22. Fatty-acid-CoA thioesterase (hexadecanoate), EC 3.1.2.2, 3.1.2.22
   H2O + Palmitoyl-CoA (n-C16:0CoA) => Coenzyme A + H+ + Hexadecanoate (n-C16:0)  (cytosol)
   Genes: k141_34_1

23. Fatty-acid-CoA ligase (hexadecenoate transport via vectoral Co-A coupling)
   ATP [cytosol] + Coenzyme A [cytosol] + H+ [periplasm] + Hexadecenoate (n-C16:1) [periplasm] => AMP [cytosol] + H+ [cytosol] + Hexadecenoyl-CoA (n-C16:1CoA) [cytosol] + Diphosphate [cytosol]
   Genes: k141_40_8 or k141_57_61

24. Fatty-acid-CoA thioesterase (hexadecenoate)
   H2O + Hexadecenoyl-CoA (n-C16:1CoA) => Coenzyme A + H+ + Hexadecenoate (n-C16:1)  (cytosol)
   Genes: k141_34_1

25. Fatty-acid-CoA ligase (octadecanoate transport via vectoral Co-A coupling)
   ATP [cytosol] + Coenzyme A [cytosol] + H+ [periplasm] + Octadecanoate (n-C18:0) [periplasm] => AMP [cytosol] + H+ [cytosol] + Diphosphate [cytosol] + Stearoyl-CoA (n-C18:0CoA) [cytosol]
   Genes: k141_40_8 or k141_57_61

26. Fatty-acid-CoA thioesterase (octadecanoate), EC 3.1.2.2
   H2O + Stearoyl-CoA (n-C18:0CoA) => Coenzyme A + H+ + Octadecanoate (n-C18:0)  (cytosol)
   Genes: k141_34_1

27. Fatty-acid-CoA ligase (octadecenoate transport via vectoral Co-A coupling)
   ATP [cytosol] + Coenzyme A [cytosol] + H+ [periplasm] + Octadecenoate (n-C18:1) [periplasm] => AMP [cytosol] + H+ [cytosol] + Octadecenoyl-CoA (n-C18:1CoA) [cytosol] + Diphosphate [cytosol]
   Genes: k141_40_8 or k141_57_61

28. Fatty-acid-CoA thioesterase (octadecenoate)
   H2O + Octadecenoyl-CoA (n-C18:1CoA) => Coenzyme A + H+ + Octadecenoate (n-C18:1)  (cytosol)
   Genes: k141_34_1

29. Fatty-acid-CoA ligase (hexanoate transport via vectoral Co-A coupling)
   ATP [cytosol] + Coenzyme A [cytosol] + H+ [periplasm] + Hexanoate (n-C6:0) [periplasm] => AMP [cytosol] + H+ [cytosol] + Hexanoyl-CoA (n-C6:0CoA) [cytosol] + Diphosphate [cytosol]
   Genes: k141_40_8 or k141_57_61

30. Fatty-acid-CoA thioesterase (hexanoate)
   H2O + Hexanoyl-CoA (n-C6:0CoA) => Coenzyme A + H+ + Hexanoate (n-C6:0)  (cytosol)
   Genes: k141_34_1

31. Fatty-acid-CoA ligase (octanoate transport via vectoral Co-A coupling)
   ATP [cytosol] + Coenzyme A [cytosol] + H+ [periplasm] + Octanoate (n-C8:0) [periplasm] => AMP [cytosol] + H+ [cytosol] + Octanoyl-CoA (n-C8:0CoA) [cytosol] + Diphosphate [cytosol]
   Genes: k141_40_8 or k141_57_61

32. Fatty-acid-CoA thioesterase (octanoate)
   H2O + Octanoyl-CoA (n-C8:0CoA) => Coenzyme A + H+ + Octanoate (n-C8:0)  (cytosol)
   Genes: k141_34_1

33. Glucosamine-1-phosphate N-acetyltransferase, EC 2.3.1.157, 2.3.1.4
   Acetyl-CoA + D-Glucosamine 1-phosphate => N-Acetyl-D-glucosamine 1-phosphate + Coenzyme A + H+  (cytosol)
   Genes: k141_1_15

34. UDP-N-acetylglucosamine diphosphorylase, EC 2.7.7.23
   N-Acetyl-D-glucosamine 1-phosphate + H+ + UTP => Diphosphate + UDP-N-acetyl-D-glucosamine  (cytosol)
   Genes: k141_1_15

35. UDP-N-acetylglucosamine 1-carboxyvinyltransferase, EC 2.5.1.7
   Phosphoenolpyruvate + UDP-N-acetyl-D-glucosamine => Phosphate + UDP-N-acetyl-3-O-(1-carboxyvinyl)-D-glucosamine  (cytosol)
   Genes: k141_8_32

36. UDP-N-acetylenolpyruvoylglucosamine reductase, EC 1.3.1.98
   H+ + Nicotinamide adenine dinucleotide phosphate - reduced + UDP-N-acetyl-3-O-(1-carboxyvinyl)-D-glucosamine => Nicotinamide adenine dinucleotide phosphate + UDP-N-acetylmuramate  (cytosol)
   Genes: k141_7_21

37. UDP-N-acetylmuramoyl-L-alanine synthetase, EC 6.3.2.8
   L-Alanine + ATP + UDP-N-acetylmuramate => ADP + H+ + Phosphate + UDP-N-acetylmuramoyl-L-alanine  (cytosol)
   Genes: k141_31_93 or k141_4_5

38. UDP-N-acetylmuramoyl-L-alanyl-D-glutamate synthetase, EC 6.3.2.9
   ATP + D-Glutamate + UDP-N-acetylmuramoyl-L-alanine => ADP + H+ + Phosphate + UDP-N-acetylmuramoyl-L-alanyl-D-glutamate  (cytosol)
   Genes: k141_4_8

39. UDP-N-acetylmuramoyl-L-alanyl-D-glutamyl-meso-2,6-diaminopimelate synthetase, EC 6.3.2.13
   Meso-2,6-Diaminoheptanedioate + ATP + UDP-N-acetylmuramoyl-L-alanyl-D-glutamate => ADP + H+ + Phosphate + UDP-N-acetylmuramoyl-L-alanyl-D-gamma-glutamyl-meso-2,6-diaminopimelate  (cytosol)
   Genes: k141_4_10 or k141_4_8 or k141_6_72

40. UTP-glucose-1-phosphate uridylyltransferase (irreversible), EC 2.7.7.64, 2.7.7.9
   D-Glucose 1-phosphate + H+ + UTP => Diphosphate + UDPglucose  (cytosol)
   Genes: k141_37_4

41. Glutamine-fructose-6-phosphate transaminase, EC 2.6.1.16
   D-Fructose 6-phosphate + L-Glutamine => D-Glucosamine 6-phosphate + L-Glutamate  (cytosol)
   Genes: k141_20_19

42. Phosphoglucosamine mutase, EC 5.4.2.10
   D-Glucosamine 1-phosphate <=> D-Glucosamine 6-phosphate  (cytosol)
   Genes: k141_20_31

43. Glutamate racemase, EC 5.1.1.3
   D-Glutamate <=> L-Glutamate  (cytosol)
   Genes: k141_18_45

44. Myo-inositol 1-phosphatase, EC 3.1.3.25
   H2O + 1D-myo-Inositol 1-phosphate => Myo-Inositol + Phosphate  (cytosol)
   Genes: k141_36_62

45. Undecaprenyl-diphosphatase
   H2O + Undecaprenyl diphosphate => H+ + Phosphate + Undecaprenyl phosphate  (cytosol)
   Genes: k141_42_3

46. Undecaprenyl-diphosphatase (periplasm)
   H2O + Undecaprenyl diphosphate => H+ + Phosphate + Undecaprenyl phosphate  (extracellular space)
   Genes: k141_42_3

47. GDP-mannose phyrophosphatase, EC 3.6.1.-, 3.6.1.21
   GDP-D-mannose + H2O => GMP + 2 H+ + D-Mannose 1-phosphate  (cytosol)

48. Mannose-1-phosphate guanylyltransferase (GDP), EC 2.7.7.22
   GDP + H+ + D-Mannose 1-phosphate => GDP-D-mannose + Phosphate  (cytosol)
   Genes: k141_57_53

Genes: k141_35_25, k141_31_3, k141_80_9, k141_34_1, k141_40_8, k141_57_61, k141_1_15, k141_37_4, k141_20_19, k141_18_45, k141_57_53, k141_36_62, k141_4_9, k141_20_31, k141_4_10, k141_4_8, k141_6_72, k141_8_32, k141_4_6, k141_31_93, k141_4_5, k141_7_21, k141_42_3